BU (cumbof/muODE): 2FLHYD
Organism: an organism or community that the file does not name
3 reactions and 1 gene.

1. 2-alpha-L-FUcopyranosyl-beta-D-galactoside fucohydrolase, EC 3.2.1.63
   H2O + Methyl-2-alpha-L-fucopyranosyl-beta-D-galactoside -> L-Fucose + Methyl beta-D-galactoside  (cytosol)
   Genes: CP102263_1_1225

2. 1,2-alpha-L-fucosidase (HMO), EC 3.2.1.63
   H2O + 2-Fucosyllactose-c0 -> LACT + L-Fucose  (cytosol)
   Genes: CP102263_1_1225

3. 1,2-alpha-L-fucosidase, EC 3.2.1.63
   H2O + Difucosyllactose-c0 -> L-Fucose + 3-fucosyllactose-c0  (cytosol)
   Genes: CP102263_1_1225